One subsystem of bin78.mdl (vicru93/Community-scale-metabolic-modelling-in-AD), a genome-scale metabolic model of an organism or community that the file does not name: 4 reactions and 8 genes.
The model file names no subsystems; reactions are grouped by the subsystem or pathway that their identifiers have in BiGG, VMH, KEGG or MetaCyc, so a group may be only a fragment of its pathway.

1. pyridoxine 5'-phosphate synthase, EC 2.6.99.2
   1-deoxy-D-xylulose5-phosphate + 3-Amino-2-oxopropyl phosphate => 2 H2O + Phosphate + H+ + Pyridoxine phosphate  (cytosol)
   Genes: bin78.fa_assembly.RAST.CDS.470 and bin78.fa_assembly.RAST.CDS.470_mRNA
   Rhea 15266, 15268; KEGG R05838; MetaNetX MNXR109875

2. NAD-dependent threonine 4-phosphate dehydrogenase, EC 1.1.1.262
   NAD + 4-(Phosphonooxy)-threonine <=> NADH + H+ + 2-Amino-3-oxo-4-phosphonooxybutyrate  (cytosol)
   Genes: bin78.fa_assembly.RAST.CDS.1594_mRNA and bin78.fa_assembly.RAST.CDS.1594
   Rhea 14456; KEGG R05681; MetaNetX MNXR109761

3. O-Phospho-4-hydroxy-L-threonine:2-oxoglutarate aminotransferase, EC 2.6.1.52
   2-Oxoglutarate + 4-(Phosphonooxy)-threonine <=> L-Glutamate + 2-Oxo-3-hydroxy-4-phosphobutanoate  (cytosol)
   Genes: bin78.fa_assembly.RAST.CDS.656_mRNA and bin78.fa_assembly.RAST.CDS.656 and bin78.fa_assembly.RAST.CDS.1988_mRNA and bin78.fa_assembly.RAST.CDS.1988
   Rhea 16576; KEGG R05085; MetaNetX MNXR102169

4. Pyridoxal 5-phosphate synthase
   L-Glutamine + Glyceraldehyde3-phosphate + D-Ribulose5-phosphate => 3 H2O + Phosphate + Pyridoxal phosphate + L-Glutamate + H+  (cytosol)
   KEGG R07456; MetaNetX MNXR103369

Genes: bin78.fa_assembly.RAST.CDS.470, bin78.fa_assembly.RAST.CDS.470_mRNA, bin78.fa_assembly.RAST.CDS.1594_mRNA, bin78.fa_assembly.RAST.CDS.1594, bin78.fa_assembly.RAST.CDS.656_mRNA, bin78.fa_assembly.RAST.CDS.656, bin78.fa_assembly.RAST.CDS.1988_mRNA, bin78.fa_assembly.RAST.CDS.1988

Subsystem: Vitamin B6 metabolism